# Cardiolipin Biosynthesis CL(10:0/19:0/19:0/i-22:0) (SMP0178876)

Organism: Homo sapiens
Category: Metabolic

## Description
Cardiolipin (CL) is an important component of the inner mitochondrial membrane where it constitutes about 20% of the total lipid composition. It is essential for the optimal function of numerous enzymes that are involved in mitochondrial energy metabolism (Wikipedia). Cardiolipin biosynthesis occurs mainly in the mitochondria, but there also exists an alternative synthesis route for CDP-diacylglycerol that takes place in the endoplasmic reticulum. This second route may supplement this pathway. All membrane-localized enzymes are coloured dark green in the image. First, dihydroxyacetone phosphate (or glycerone phosphate) from glycolysis is used by the cytosolic enzyme glycerol-3-phosphate dehydrogenase [NAD(+)] to synthesize sn-glycerol 3-phosphate. Second, the mitochondrial outer membrane enzyme glycerol-3-phosphate acyltransferase esterifies an acyl-group to the sn-1 position of sn-glycerol 3-phosphate to form 1-acyl-sn-glycerol 3-phosphate (lysophosphatidic acid or LPA). Third, the enzyme 1-acyl-sn-glycerol-3-phosphate acyltransferase converts LPA into phosphatidic acid (PA or 1,2-diacyl-sn-glycerol 3-phosphate) by esterifying an acyl-group to the sn-2 position of the glycerol backbone. PA is then transferred to the inner mitochondrial membrane to continue cardiolipin synthesis. Fourth, magnesium-dependent phosphatidate cytidylyltransferase catalyzes the conversion of PA into CDP-diacylglycerol. Fifth, CDP-diacylglycerol--glycerol-3-phosphate 3-phosphatidyltransferase synthesizes phosphatidylglycerophosphate (PGP). Sixth, phosphatidylglycerophosphatase and protein-tyrosine phosphatase dephosphorylates PGP to form phosphatidylglycerol (PG). Last, cardiolipin synthase catalyzes the synthesis of cardiolipin by transferring a phosphatidyl group from a second CDP-diacylglycerol to PG. It requires a divalent metal cation cofactor.

## References
PMID 16678169, PMID 21173190, PMID 22409430, PMID 18238778, PMID 16460752, PMID 24549054, PMID 7772607, PMID 14702039, PMID 17974005